SRR9220227.asm1 (Gibbons-Lab/2021_microbiome_course_data): Channel-type facilitator
Organism: an organism or community that the file does not name
3 reactions and 10 genes.
The model file names no subsystems; reactions are grouped by the subsystem or pathway that their identifiers have in BiGG, VMH, KEGG or MetaCyc, so a group may be only a fragment of its pathway.

reaction | equation | compartment | EC | gene rule | PMID
Potassium transport out via proton antiport | H+ [extracellular space] + Potassium [cytosol] => H+ [cytosol] + Potassium [extracellular space] | several | - | k141_53_194 | -
Nitrite transport, extracellular | Nitrite [cytosol] <=> Nitrite [extracellular space] | several | - | k141_42_155 or k141_4_2 or k141_570_41 or k141_824_62 or k141_865_60 | -
Cation Diffusion Facilitator (Cdf) Tcdb:2.A.4.2.3 | Zinc [extracellular space] => Zinc [cytosol] | several | - | k141_400_25 or k141_42_12 or k141_471_49 or k141_6_22 | -

Genes: k141_53_194, k141_42_155, k141_4_2, k141_570_41, k141_824_62, k141_865_60, k141_400_25, k141_42_12, k141_471_49, k141_6_22